One subsystem of Lactobacillus plantarum strain GB-LP1 (Tjmoutinho/Lactobacillus), a genome-scale metabolic model of Lactiplantibacillus plantarum: 11 reactions and 8 genes.
The model file names no subsystems; reactions are grouped by the subsystem or pathway that their identifiers have in BiGG, VMH, KEGG or MetaCyc, so a group may be only a fragment of its pathway.

- ATP + PAN ⇌ ADP + H+ + 4-phosphopantothenate in the cytosol. ATP:pantothenate 4'-phosphotransferase (EC 2.7.1.33), encoded by 1590_._551_._peg_._725 or 1590_._551_._peg_._725.
- CTP + L-Cysteine + 4-phosphopantothenate → PPi + CMP + 2 H+ + (R)-4'-Phosphopantothenoyl-L-cysteine in the cytosol. (R)-4'-Phosphopantothenate:L-cysteine ligase (EC 6.3.2.5), encoded by 1590_._551_._peg_._1295.
- ATP + N-Pantothenoylcysteine ⇌ ADP + H+ + (R)-4'-Phosphopantothenoyl-L-cysteine in the cytosol. ATP:pantothenate 4'-phosphotransferase (EC 2.7.1.33), encoded by 1590_._551_._peg_._725.
- H+ + (R)-4'-Phosphopantothenoyl-L-cysteine → CO2 + Phosphopantetheine in the cytosol. N-[(R)-4'-Phosphopantothenoyl]-L-cysteine carboxy-lyase (EC 4.1.1.36), encoded by 1590_._551_._peg_._1295 and 1590_._551_._peg_._1295.
- ATP + Phosphopantetheine ⇌ PPi + Dephospho-CoA in the cytosol. ATP:pantetheine-4'-phosphate adenylyltransferase (EC 2.7.7.3), encoded by 1590_._551_._peg_._1775.
- ATP + Dephospho-CoA → ADP + CoA + H+ in the cytosol. ATP:dephospho-CoA 3'-phosphotransferase (EC 2.7.1.24), encoded by 1590_._551_._peg_._1203.
- ATP + Pantetheine ⇌ ADP + H+ + Phosphopantetheine in the cytosol. ATP:pantothenate 4'-phosphotransferase (EC 2.7.1.33, 2.7.1.34), encoded by 1590_._551_._peg_._725.
- ATP + L-Cysteine + 4-phosphopantothenate → PPi + AMP + 2 H+ + (R)-4'-Phosphopantothenoyl-L-cysteine in the cytosol. (R)-4'-Phosphopantothenate:L-cysteine ligase (EC 6.3.2.5, 6.3.2.51), encoded by 1590_._551_._peg_._1295.
- NADP + Pantoate ⇌ NADPH + H+ + 2-Dehydropantoate in the cytosol. (R)-Pantoate:NADP+ 2-oxidoreductase (EC 1.1.1.169), encoded by (1590_._551_._peg_._2082 or 1590_._551_._peg_._2290 or 1590_._551_._peg_._293) or (1590_._551_._peg_._2082 or 1590_._551_._peg_._2290 or 1590_._551_._peg_._293).
- H2O + 3-Methyl-2-oxobutanoate + 5-10-Methylenetetrahydrofolate ⇌ Tetrahydrofolate + 2-Dehydropantoate in the cytosol. 5,10-Methylenetetrahydrofolate:3-methyl-2-oxobutanoate hydroxymethyltransferase (EC 2.1.2.11), encoded by 1590_._551_._peg_._2229.
- CoA + apo-ACP → Adenosine 3-5-bisphosphate + ACP in the cytosol. CoA:apo-[acyl-carrier-protein] pantetheinephosphotransferase (EC 2.7.8.-, 2.7.8.7), no gene assigned.

Subsystem: Pantothenate and CoA biosynthesis